# De Novo Triacylglycerol Biosynthesis TG(15:0/20:4(5Z,8Z,11Z,14Z)/22:5(7Z,10Z,13Z,16Z,19Z)) (SMP0073801, PW074817)

Organism: Bos taurus
Category: Metabolic

## Summary
A triglyceride (TG, triacylglycerol, TAG, or triacylglyceride) is an ester derived from glycerol and three fatty acids. Triglycerides are the main constituents of body fat in humans and other animals, as well as vegetable fat. They are also present in the blood to enable the bidirectional transference of adipose fat and blood glucose from the liver, and are a major component of human skin oils (Wikipedia). De novo biosynthesis of triglycerides is also known as the phosphatidic acid pathway, and it is mainly associated with the liver and adipose tissue. All membrane-localized enzymes are coloured dark green in the image. First, dihydroxyacetone phosphate (or glycerone phosphate) from glycolysis is used by the cytosolic enzyme glycerol-3-phosphate dehydrogenase [NAD(+)] to synthesize sn-glycerol 3-phosphate. Second, the mitochondrial outer membrane enzyme glycerol-3-phosphate acyltransferase esterifies an acyl-group to the sn-1 position of sn-glycerol 3-phosphate to form 1-acyl-sn-glycerol 3-phosphate (lysophosphatidic acid or LPA). The next three steps are localized to the endoplasmic reticulum membrane. The enzyme 1-acyl-sn-glycerol-3-phosphate acyltransferase converts LPA into phosphatidic acid (1,2-diacyl-sn-glycerol 3-phosphate) by esterifying an acyl-group to the sn-2 position of the glycerol backbone. Next, magnesium-dependent phosphatidate phosphatase catalyzes the conversion of phosphatidic acid into diacylglycerol. Last, the enzyme diacylglycerol O-acyltransferase synthesizes triacylglycerol from diacylglycerol and a fatty acyl-CoA.

## Proteins
Glycerol-3-phosphate dehydrogenase [NAD(+)], cytoplasmic (GPD1, Q5EA88); Dihydroxyacetone phosphate acyltransferase (GNPAT, A4IF87); Lipin 1 (LPIN1, E1BPE8); Diacylglycerol O-acyltransferase 1 (DGAT1, Q8MK44); 1-acyl-sn-glycerol-3-phosphate acyltransferase alpha (AGPAT1, Q95JH2)

## Metabolites
Arachidonyl-CoA; Clupanodonoyl-CoA; Coenzyme A; DG(15:0/20:4(5Z,8Z,11Z,14Z)/0:0); Dihydroxyacetone phosphate; Glycerol 3-phosphate; Hydrogen Ion; LPA(15:0/0:0); NAD; NADH; PA(15:0/20:4(5Z,8Z,11Z,14Z)); Pentadecanoyl-CoA; Phosphate; TG(15:0/20:4(5Z,8Z,11Z,14Z)/22:5(7Z,10Z,13Z,16Z,19Z)); Water

## Steps
1. NADH + Dihydroxyacetone phosphate + Hydrogen Ion => NAD + Glycerol 3-phosphate; catalysed by Glycerol-3-phosphate dehydrogenase [NAD(+)], cytoplasmic (GPD1)
2. Pentadecanoyl-CoA + Glycerol 3-phosphate => Coenzyme A + LPA(15:0/0:0); catalysed by Dihydroxyacetone phosphate acyltransferase (GNPAT)
3. Transport: LPA(15:0/0:0) [Mitochondrial Outer Membrane] => LPA(15:0/0:0) [Endoplasmic Reticulum Membrane]
4. Arachidonyl-CoA + LPA(15:0/0:0) => Coenzyme A + PA(15:0/20:4(5Z,8Z,11Z,14Z)); catalysed by 1-acyl-sn-glycerol-3-phosphate acyltransferase alpha (AGPAT1)
5. Water + PA(15:0/20:4(5Z,8Z,11Z,14Z)) => DG(15:0/20:4(5Z,8Z,11Z,14Z)/0:0) + Phosphate; catalysed by Lipin 1 (LPIN1)
6. Clupanodonoyl-CoA + DG(15:0/20:4(5Z,8Z,11Z,14Z)/0:0) => TG(15:0/20:4(5Z,8Z,11Z,14Z)/22:5(7Z,10Z,13Z,16Z,19Z)) + Coenzyme A; catalysed by Diacylglycerol O-acyltransferase 1 (DGAT1)

## Linked pathways
Glycolysis via Dihydroxyacetone phosphate